MDMAMB_231 (SysBioChalmers/EnzymeConstrained_humanModels): Eicosanoid metabolism
Organism: Homo sapiens
13 reactions and 15 genes.

reaction | equation | compartment | EC | gene rule | PMID
HMR_8546 | (13E)-11alpha-hydroxy-9,15-dioxoprost-13-enoate + H+ + NADPH ⇌ NADP+ + prostaglandin E1 | cytosol | - | DHRS4 or CBR1 or CBR3 | -
HMR_8548 | H2O + leukotriene C4 ⇌ glutamate + LTD4 | endoplasmic reticulum | 2.3.2.2 | GGT5 or GGT1 or GGT7 | -
HMR_8552 | H2O + LTD4 ⇌ glycine + leukotriene E4 | cytosol | - | - | -
HMR_8557 | arachidonate + H+ + NADPH + 2 O2 → H2O + NADP+ + prostaglandin H2 | cytosol | 1.14.99.1 | PTGS2 or PTGS1 | -
HMR_8558 | arachidonate + H+ + NADPH + 2 O2 → H2O + NADP+ + prostaglandin H2 | endoplasmic reticulum | 1.14.99.1 | PTGS2 or PTGS1 | -
HMR_8560 | prostaglandin E2 ⇌ prostaglandin H2 | endoplasmic reticulum | 5.3.99.3 | PTGES3 or PTGES2 or PTGES | -
RE3335M: Long-Chain-Fatty-Acid- Coenzyme A Ligase | 6,7-dihydro-5-oxo-12-epi-LTB4 + ATP + CoA ⇌ 5-oxo-12(R)-hydroxy-eicosa-(8E,10E,14Z)-trienoyl-CoA + AMP + PPi | mitochondria | 6.2.1.3 | ACSL4 or ACSL3 or ACSL1 or ACSL5 | 9784915
RE3335R: Long-Chain-Fatty-Acid- Coenzyme A Ligase | 6,7-dihydro-5-oxo-12-epi-LTB4 + ATP + CoA ⇌ 5-oxo-12(R)-hydroxy-eicosa-(8E,10E,14Z)-trienoyl-CoA + AMP + PPi | endoplasmic reticulum | 6.2.1.3 | ACSL4 or ACSL3 or ACSL1 or ACSL5 | 9784915
RE3335X: Long-Chain-Fatty-Acid- Coenzyme A Ligase | 6,7-dihydro-5-oxo-12-epi-LTB4 + ATP + CoA ⇌ 5-oxo-12(R)-hydroxy-eicosa-(8E,10E,14Z)-trienoyl-CoA + AMP + PPi | peroxisome | 6.2.1.3 | ACSL4 or ACSL3 or ACSL1 or ACSL5 | 9784915
RE3434C: Leukotriene-B4 20-Monooxygenase | 10,11-dihydro-12-epi-LTB4 + H+ + NADPH + O2 → 20-OH-10,11-dihydro-LTB4 + H2O + NADP+ | cytosol | 1.14.13.30 | - | 8244977, 9862787
RE3446M: Long-Chain-Fatty-Acid- Coenzyme A Ligase | 10,11-dihydro-12-epi-LTB4 + ATP + CoA ⇌ 10,11-dihydro-LTB4-CoA + AMP + PPi | mitochondria | 6.2.1.3 | ACSL4 or ACSL3 or ACSL1 or ACSL5 | 9784915
RE3446R: Long-Chain-Fatty-Acid- Coenzyme A Ligase | ATP + CoA + 10,11-dihydro-12-epi-LTB4 ⇌ 10,11-dihydro-LTB4-CoA + AMP + PPi | endoplasmic reticulum | 6.2.1.3 | ACSL4 or ACSL3 or ACSL1 or ACSL5 | 9784915
RE3446X: Long-Chain-Fatty-Acid- Coenzyme A Ligase | 10,11-dihydro-12-epi-LTB4 + ATP + CoA ⇌ 10,11-dihydro-LTB4-CoA + AMP + PPi | peroxisome | 6.2.1.3 | ACSL4 or ACSL3 or ACSL1 or ACSL5 | 9784915